# Fructose and mannose metabolism - Blattabacterium sp. (Blattella germanica) Bge
KEGG pathway bbl00051
Organism: Blattabacterium sp. (Blattella germanica) Bge (Prokaryotes > Bacteria > Bacteroidota > Blattabacterium)
Derived from the reference map by orthology, which does not show that the pathway is active here.
Class: Metabolism > Carbohydrate metabolism

Reactions:
  D-Mannose 6-phosphate <=> D-Mannose 1-phosphate (R01818, EC 5.4.2.8). Catalysed by phosphomannomutase: manB (BLBBGE_157).
  D-Fructose 1,6-bisphosphate => D-Fructose 6-phosphate. D-Fructose 1,6-bisphosphate + H2O <=> D-Fructose 6-phosphate + Orthophosphate (R00762, EC 3.1.3.11). Catalysed by fructose-1,6-bisphosphatase I: fbp (BLBBGE_509).
  D-Fructose 1,6-bisphosphate <=> D-Glyceraldehyde 3-phosphate. D-Fructose 1,6-bisphosphate <=> Glycerone phosphate + D-Glyceraldehyde 3-phosphate (R01068, EC 4.1.2.13). Catalysed by fructose-bisphosphate aldolase, class II: fba (BLBBGE_476).
  D-Glyceraldehyde 3-phosphate <=> Glycerone phosphate (R01015, EC 5.3.1.1). Catalysed by triosephosphate isomerase (TIM): tpiA (BLBBGE_104).
  D-Fructose 1-phosphate <=> Glycerone phosphate + D-Glyceraldehyde (R02568, EC 4.1.2.13). Catalysed by fructose-bisphosphate aldolase, class II: fba.
  D-Allose 6-phosphate <=> D-Allulose 6-phosphate (R09030, EC 5.3.1.6). Catalysed by ribose 5-phosphate isomerase B: rpiB (BLBBGE_295).
